A KEGG organism pathway
Organism: Salmonella enterica subsp. enterica serovar Typhimurium DT2 (Prokaryotes > Bacteria > Enterobacteria > Salmonella)
Genes are placed on KEGG's reference pathway by orthology. The organism may not use every step.

Reaction sequence 1
Step 1: Sulfate => Adenylyl sulfate. ATP + Sulfate <=> Diphosphate + Adenylyl sulfate (R00529, EC 2.7.7.4). Catalysed by sulfate adenylyltransferase subunit 1: cysN (STMDT2_28341); sulfate adenylyltransferase subunit 2: cysD (STMDT2_28351).
Step 2: Adenylyl sulfate => 3'-Phosphoadenylyl sulfate. ATP + Adenylyl sulfate <=> ADP + 3'-Phosphoadenylyl sulfate (R00509, EC 2.7.1.25). Catalysed by adenylylsulfate kinase: cysC (STMDT2_28331).
Step 3: 3'-Phosphoadenylyl sulfate => Sulfite. Thioredoxin + 3'-Phosphoadenylyl sulfate <=> Thioredoxin disulfide + Sulfite + Adenosine 3',5'-bisphosphate (R02021, EC 1.8.4.8). Catalysed by phosphoadenosine phosphosulfate reductase: cysH (STMDT2_28461).
Step 4: Sulfite => Hydrogen sulfide. Hydrogen sulfide + 3 NADP+ + 3 H2O <=> Sulfite + 3 NADPH + 3 H+ (R00858, EC 1.8.1.2). Catalysed by sulfite reductase (NADPH) flavoprotein alpha-component: cysJ (STMDT2_28481); sulfite reductase (NADPH) hemoprotein beta-component: cysI (STMDT2_28471).

Further reactions
Hydrogen sulfide => L-Cysteine. O-Acetyl-L-serine + Hydrogen sulfide <=> L-Cysteine + Acetate (R00897, EC 2.5.1.47). Catalysed by cysteine synthase: cysK (STMDT2_23931).
Links Tetrathionate and Thiosulfate. Tetrathionate + 2 e- <=> 2 Thiosulfate (R10150). Catalysed by tetrathionate reductase subunit A: ttrA (STMDT2_13151); tetrathionate reductase subunit B: ttrB (STMDT2_13171); tetrathionate reductase subunit C: ttrC (STMDT2_13161).

This pathway is Sulfur cycle - Salmonella enterica subsp. enterica serovar Typhimurium DT2.
KEGG pathway senr01320
Class: Pathway map

Sulfur is one of the six most common chemical elements CHNOPS that constitute living organisms. This map shows a biogeochemical cycle of sulfur compounds and how different microorganisms are responsible for chemical transformations under different environments including atmospheric, hydrospheric and lithospheric environments. Details of chemical reactions and responsible enzymes are shown in map00920 for Sulfur metabolism. Here chemical transformations are represented by KEGG modules, including sulfur reduction from elemental sulfur to hydrogen sulfide by sulfur-reducing bacteria and archaea, sulfide oxidation from hydrogen sulfide to elemental sulfur by sulfur-oxidizing phototrophs, sulfur oxidataion from thiosulfate to sulfate by sulfur-oxidizing chemotrophs, dissimilatory sulfate reduction by sulfate-reducing bacteria and archaea, and assimilatory sulfate reduction by both prokaryotes and eukaryotes excluding animals.

Modules complete in this genome
Cysteine biosynthesis, serine => cysteine (M00021)
Assimilatory sulfate reduction, sulfate => H2S (M00176)
